TBepi3475_SEED_model (joshamilton/Hamilton_acI_2017): Phenylalanine, tyrosine and tryptophan biosynthesis
Organism: an organism or community that the file does not name
8 reactions and 8 genes.
The model file names no subsystems; reactions are grouped by the subsystem or pathway that their identifiers have in BiGG, VMH, KEGG or MetaCyc, so a group may be only a fragment of its pathway.

- D-Erythrose4-phosphate + H2O + Phosphoenolpyruvate => DAHP + H+ + Phosphate in the cytosol_0. Phosphoenolpyruvate:D-erythrose-4-phosphate (EC 2.5.1.54), encoded by unknown genes and TBepi3475_CDS_1831.
- Pretyrosine + NAD => CO2 + NADH + L-Tyrosine in the cytosol_0. L-arogenate:NAD+ oxidoreductase (EC 1.3.1.79), encoded by TBepi3475_CDS_1870 or TBepi3475_CDS_1419.
- NH3 + Chorismate => H+ + Pyruvate + H2O + Anthranilate in the cytosol_0. Chorismate pyruvate-lyase (amino-accepting) (EC 4.1.3.27), encoded by unknown gene and TBepi3475_CDS_1763.
- Anthranilate + PRPP => N-5-phosphoribosyl-anthranilate + PPi in the cytosol_0. N-(5-Phospho-D-ribosyl)anthranilate:pyrophosphate (EC 2.4.2.18), encoded by TBepi3475_CDS_1279.
- NADP + Pretyrosine => CO2 + L-Tyrosine + NADPH in the cytosol_0. L-arogenate:NAD+ oxidoreductase (EC 1.3.1.79), encoded by TBepi3475_CDS_1870 or TBepi3475_CDS_1419.
- 3-phosphoshikimate + Phosphoenolpyruvate <=> 5-O--1-Carboxyvinyl-3-phosphoshikimate + H+ + Phosphate in the cytosol_0. Phosphoenolpyruvate:3-phosphoshikimate (EC 2.5.1.19), encoded by TBepi3475_CDS_1636.
- L-Glutamine + Chorismate => H+ + Pyruvate + L-Glutamate + Anthranilate in the cytosol_0. Chorismate pyruvate-lyase (amino-accepting) (EC 4.1.3.27), encoded by unknown gene and TBepi3475_CDS_1763.
- Chorismate => Prephenate in the cytosol_0. Chorismate pyruvatemutase (EC 5.4.99.5), encoded by TBepi3475_CDS_1420 or TBepi3475_CDS_1871.

Genes: TBepi3475_CDS_1831, TBepi3475_CDS_1870, TBepi3475_CDS_1419, TBepi3475_CDS_1763, TBepi3475_CDS_1636, TBepi3475_CDS_1420, TBepi3475_CDS_1871, TBepi3475_CDS_1279